One subsystem of Path2Models BMID000000141139, a genome-scale metabolic model of Stenotrophomonas maltophilia (strain R551-3): 42 reactions and 51 genes.
The model assigns no subsystems; reactions are grouped by the KEGG pathway of their KEGG reaction, so a group may be only a fragment of its pathway. Arrows are two-way because the pipeline did not curate directions.

1. L-serine hydro-lyase (adding homocysteine; L-cystathionine-forming), EC 4.2.1.22
   H2O + L-cystathionine dizwitterion <=> homocysteine zwitterion + L-serine  (intracellular)
   Genes: Smal_0488 or MetaCyc_GH1H_3283_MONOMER

2. 5-Methyltetrahydrofolate:L-homocysteine S-methyltransferase, EC 2.1.1.13, 2.1.1.14
   L-methionine zwitterion + (6S)-5,6,7,8-tetrahydrofolate <=> homocysteine zwitterion + 5-methyltetrahydrofolate(2-)  (intracellular)
   Genes: Smal_2611 or Smal_2612 or Smal_2042 or MetaCyc_GH1H_2673_MONOMER

3. 5-Methyltetrahydropteroyltri-L-glutamate:L-homocysteine S-methyltransferase, EC 2.1.1.14
   homocysteine zwitterion + 5-methyltetrahydropteroyltri-L-glutamate(4-) <=> tetrahydropteroyltri-L-glutamate(4-) + L-methionine zwitterion  (intracellular)
   Genes: Smal_2042 or Smal_2611 or Smal_2612 or MetaCyc_GH1H_2096_MONOMER

4. R07396, EC 2.6.1.2, 2.6.1.42, 2.6.1.5, 2.6.1.57, 2.6.1.6, 2.6.1.73
   4-methylthio-2-oxobutanoate + L-glutamate <=> 2-oxoglutarate + L-methionine zwitterion  (intracellular)
   Genes: Smal_0021

5. L-cysteate:2-oxoglutarate aminotransferase, EC 2.6.1.1
   2-oxoglutarate + L-cysteate(1-) <=> 3-sulfonatopyruvate(2-) + L-glutamate  (intracellular)
   Genes: MetaCyc_GH1H_21_MONOMER

6. ATP:L-methionine S-adenosyltransferase, EC 2.5.1.6
   H2O + ATP + L-methionine zwitterion <=> diphosphate(3-) + S-adenosyl-L-methionine + phosphate  (intracellular)
   Genes: Smal_0630 or MetaCyc_GH1H_643_MONOMER

7. S-adenosyl-L-methionine carboxy-lyase [(5-deoxy-5-adenosyl)(3-aminopropyl)methylsulfonium-forming], EC 4.1.1.50
   H(+) + S-adenosyl-L-methionine <=> CO(2) + S-adenosylmethioninaminium  (intracellular)
   Genes: Smal_3714 or MetaCyc_GH1H_3792_MONOMER

8. S-adenosylmethioninamine:putrescine 3-aminopropyltransferase, EC 2.5.1.16
   H(+) + spermidine(3+) + 5'-S-methyl-5'-thioadenosine <=> putrescine + S-adenosylmethioninaminium  (intracellular)
   Genes: Smal_3769 or MetaCyc_GH1H_3847_MONOMER

9. S-adenosylmethioninamine:spermidine 3-aminopropyltransferase, EC 2.5.1.16, 2.5.1.22
   H(+) + 5'-S-methyl-5'-thioadenosine + spermine(4+) <=> spermidine(3+) + S-adenosylmethioninaminium  (intracellular)
   Genes: Smal_3769 or MetaCyc_GH1H_3847_MONOMER

10. S-Adenosyl-L-methionine:L-homocysteine S-methyltransferase, EC 2.1.1.-, 2.1.1.10
   H(+) + S-adenosyl-L-homocysteine + L-methionine zwitterion <=> homocysteine zwitterion + S-adenosyl-L-methionine  (intracellular)
   Genes: Smal_2042 or Smal_2611 or Smal_2612 or MetaCyc_GH1H_2096_MONOMER or MetaCyc_GH1H_2672_MONOMER

11. S-Adenosyl-L-homocysteine hydrolase, EC 3.3.1.1
   S-adenosyl-L-homocysteine + H2O <=> homocysteine zwitterion + adenosine  (intracellular)
   Genes: Smal_0626 or MetaCyc_GH1H_639_MONOMER

12. O4-succinyl-L-homoserine:hydrogen sulfide S-(3-amino-3-carboxypropyl)transferase, EC 2.5.1.-, 2.5.1.48, 4.2.99.9
   O-succinyl-L-homoserinate(1-) + hydrogen sulfide <=> homocysteine zwitterion + succinate(2-)  (intracellular)
   Genes: Smal_3050

13. O-acetyl-L-homoserine acetate-lyase (L-homocysteine forming), EC 2.5.1.49
   H(+) + thioredoxin + trioxidosulfanidosulfate(1-) + O-acetyl-L-homoserine zwitterion <=> homocysteine zwitterion + thioredoxin disulfide + acetate + HSO(3)(-)  (intracellular)
   Genes: Smal_3050 or Smal_3141

14. O3-acetyl-L-serine:hydrogen-sulfide 2-amino-2-carboxyethyltransferase, EC 2.5.1.47, 2.5.1.49, 2.5.1.65, 4.2.99.8
   acetate + L-cysteine zwitterion <=> O-acetyl-L-serine zwitterion + hydrogen sulfide  (intracellular)
   Genes: Smal_3210 or Smal_3495 or MetaCyc_GH1H_3283_MONOMER

15. acetyl-CoA:L-serine O-acetyltransferase, EC 2.3.1.30
   CoA + O-acetyl-L-serine zwitterion <=> acetyl-CoA(4-) + L-serine  (intracellular)

16. Acetyl-CoA:L-homoserine O-acetyltransferase, EC 2.3.1.31
   CoA + O-acetyl-L-homoserine zwitterion <=> acetyl-CoA(4-) + L-homoserine zwitterion  (intracellular)
   Genes: Smal_2708 or Smal_3051 or MetaCyc_GH1H_2769_MONOMER or MetaCyc_GH1H_3122_MONOMER

17. L-Homoserine:NAD+ oxidoreductase, EC 1.1.1.3
   H(+) + NADH(2-) + L-aspartate 4-semialdehyde <=> L-homoserine zwitterion + NAD(+)  (intracellular)
   Genes: Smal_1749 or Smal_3049

18. L-homoserine:NADP+ oxidoreductase, EC 1.1.1.3
   H(+) + L-aspartate 4-semialdehyde + NADPH <=> L-homoserine zwitterion + NADP(+)  (intracellular)
   Genes: Smal_1749 or Smal_3049 or MetaCyc_GH1H_1802_MONOMER or MetaCyc_GH1H_3120_MONOMER

19. L-Aspartate-4-semialdehyde:NADP+ oxidoreductase (phosphorylating), EC 1.2.1.11
   H(+) + 4-phosphonato-L-aspartic acid(2-) + NADPH <=> L-aspartate 4-semialdehyde + NADP(+) + phosphate  (intracellular)
   Genes: Smal_2854 or MetaCyc_GH1H_2924_MONOMER

20. L-Serine hydro-lyase, EC 4.3.1.17
   2-aminoacrylic acid + H2O <=> L-serine  (intracellular)
   Genes: Smal_3047

21. O3-Acetyl-L-serine acetate-lyase (adding hydrogen sulfide), EC 2.5.1.47, 2.5.1.48
   H(+) + S-sulfo-L-cysteine + acetate <=> trioxidosulfanidosulfate(1-) + O-acetyl-L-serine zwitterion  (intracellular)
   Genes: MetaCyc_GH1H_3283_MONOMER

22. 3-Mercaptopyruvate:cyanide sulfurtransferase, EC 2.8.1.2
   pyruvate + trioxidosulfanidosulfate(1-) <=> 3-mercaptopyruvate + HSO(3)(-)  (intracellular)
   Genes: Smal_1319

23. L-Cysteine hydrogen-sulfide-lyase (deaminating; pyruvate-forming), EC 4.1.99.1, 4.4.1.1, 4.4.1.8
   H2O + L-cysteine zwitterion <=> H(+) + NH4(+) + pyruvate + hydrogen sulfide  (intracellular)
   Genes: Smal_0489 or MetaCyc_GH1H_501_MONOMER

24. O-acetyl-L-homoserine:hydrogen sulfide S-(3-amino-3-carboxypropyl)transferase, EC 2.5.1.49, 4.2.99.10, 4.2.99.8
   O-acetyl-L-homoserine zwitterion + hydrogen sulfide <=> homocysteine zwitterion + acetate  (intracellular)
   Genes: Smal_3141 or Smal_3050 or MetaCyc_GH1H_3213_MONOMER

25. O-Acetyl-L-homoserine succinate-lyase (adding cysteine), EC 2.5.1.48, 2.5.1.49, 4.2.99.9
   H(+) + acetate + L-cystathionine dizwitterion <=> L-cysteine zwitterion + O-acetyl-L-homoserine zwitterion  (intracellular)
   Genes: Smal_3050

26. L-cystathionine cysteine-lyase (deaminating; 2-oxobutanoate-forming), EC 4.4.1.1
   H2O + L-cystathionine dizwitterion <=> NH4(+) + 2-oxobutanoate + L-cysteine zwitterion  (intracellular)
   Genes: Smal_0489 or MetaCyc_GH1H_501_MONOMER

27. O-Succinyl-L-homoserine succinate-lyase (deaminating; 2-oxobutanoate-forming), EC 2.5.1.48, 4.2.99.9
   H(+) + H2O + O-succinyl-L-homoserinate(1-) <=> 2 H(+) + NH4(+) + 2-oxobutanoate + succinate(2-)  (intracellular)
   Genes: Smal_3050 or MetaCyc_GH1H_3121_MONOMER

28. L-Cystine L-Cysteine-lyase (deaminating), EC 4.4.1.1, 4.4.1.8
   H2O + L-cystine zwitterion <=> NH4(+) + pyruvate + 3-disulfanyl-L-alanine zwitterion  (intracellular)
   Genes: Smal_0489

29. L-Methionine:oxygen oxidoreductase (deaminating), EC 1.4.3.2
   H2O + dioxygen + L-methionine zwitterion <=> NH4(+) + hydrogen peroxide + 4-methylthio-2-oxobutanoate  (intracellular)
   Genes: Smal_0021

30. 1,2-dihydroxy-5-(methylthio)pent-1-en-3-one:oxygen oxidoreductase (formate-forming), EC 1.13.11.54
   H(+) + 4-methylthio-2-oxobutanoate + formate <=> dioxygen + 1,2-dihydroxy-3-keto-5-methylthiopentene  (intracellular)
   Genes: Smal_1781

31. 1,2-dihydroxy-5-(methylthio)pent-1-en-3-one:oxygen oxidoreductase (formate- and CO-forming), EC 1.13.11.53
   H(+) + dioxygen + 1,2-dihydroxy-3-keto-5-methylthiopentene <=> H(+) + 3-(methylthio)propionate + carbon monoxide(1+) + formate  (intracellular)
   Genes: Smal_1781

32. 2-hydroxy-5-(methylthio)-3-oxopent-1-enyl phosphate phosphohydrolase, EC 3.1.3.77, 3.1.3.87
   H2O + 5-(methylsulfanyl)-2,3-dioxopentyl phosphate(2-) <=> H(+) + 1,2-dihydroxy-3-keto-5-methylthiopentene + phosphate  (intracellular)
   Genes: Smal_1780 or MetaCyc_GH1H_1218_MONOMER or MetaCyc_GH1H_1833_MONOMER

33. L-Cysteine:oxygen oxidoreductase, EC 1.13.11.20
   H(+) + 3-sulfino-L-alanine <=> dioxygen + L-cysteine zwitterion  (intracellular)
   Genes: MetaCyc_GH1H_30_MONOMER

34. O-Succinyl-L-homoserine succinate-lyase (adding cysteine), EC 2.5.1.48, 4.2.99.9
   H(+) + succinate(2-) + L-cystathionine dizwitterion <=> L-cysteine zwitterion + O-succinyl-L-homoserinate(1-)  (intracellular)
   Genes: Smal_3050 or MetaCyc_GH1H_3121_MONOMER

35. L-cystathionine L-homocysteine-lyase (deaminating; pyruvate-forming), EC 4.4.1.8
   H2O + L-cystathionine dizwitterion <=> homocysteine zwitterion + NH4(+) + pyruvate  (intracellular)
   Genes: MetaCyc_GH1H_3121_MONOMER

36. Trimethylaminoacetate:L-homosysteine S-methyltransferase, EC 2.1.1.5
   homocysteine zwitterion + betaine <=> N,N-dimethylglycine zwitterion + L-methionine zwitterion  (intracellular)
   Genes: Smal_2042 or Smal_2611 or Smal_2612

37. S-(5-deoxy-D-ribos-5-yl)-L-homocysteine homocysteine-lyase [(4S)-4,5-dihydroxypentan-2,3-dione-forming], EC 4.4.1.21
   homocysteine zwitterion + (S)-4,5-dihydroxypentane-2,3-dione <=> S-(5-deoxy-D-ribos-5-yl)-L-homocysteine zwitterion  (intracellular)

38. S-Adenosyl-L-homocysteine homocysteinylribohydrolase, EC 3.2.2.9
   adenine + S-(5-deoxy-D-ribos-5-yl)-L-homocysteine zwitterion <=> S-adenosyl-L-homocysteine + H2O  (intracellular)

39. ATP:L-aspartate 4-phosphotransferase, EC 2.7.2.4
   ATP + L-aspartate(1-) <=> 4-phosphonato-L-aspartic acid(2-) + ADP  (intracellular)
   Genes: Smal_1011 or Smal_1749 or MetaCyc_GH1H_1044_MONOMER

40. S-methyl-5-thio-D-ribulose-1-phosphate hydro-lyase, EC 4.2.1.109
   H2O + 5-(methylsulfanyl)-2,3-dioxopentyl phosphate(2-) <=> S-methyl-5-thio-D-ribulose 1-phosphate(2-)  (intracellular)
   Genes: Smal_1782 or MetaCyc_GH1H_1835_MONOMER

41. 5-Methylthio-5-deoxy-D-ribose-1-phosphate ketol-isomerase, EC 5.3.1.23
   S-methyl-5-thio-alpha-D-ribose 1-phosphate(2-) <=> S-methyl-5-thio-D-ribulose 1-phosphate(2-)  (intracellular)
   Genes: Smal_2579 or MetaCyc_GH1H_2640_MONOMER

42. S-methyl-5'-thioadenosine:phosphate S-methyl-5-thio-alpha-D-ribosyl-transferase, EC 2.4.2.28
   adenine + S-methyl-5-thio-alpha-D-ribose 1-phosphate(2-) <=> 5'-S-methyl-5'-thioadenosine + phosphate  (intracellular)
   Genes: Smal_2966 or MetaCyc_GH1H_3037_MONOMER

Genes: Smal_0488, MetaCyc_GH1H_3283_MONOMER, Smal_0489, MetaCyc_GH1H_501_MONOMER, Smal_1011, Smal_1749, MetaCyc_GH1H_1044_MONOMER, Smal_2854, MetaCyc_GH1H_2924_MONOMER, Smal_3049, MetaCyc_GH1H_1802_MONOMER, MetaCyc_GH1H_3120_MONOMER, Smal_0021, Smal_1781, Smal_1782, MetaCyc_GH1H_1835_MONOMER, Smal_2579, MetaCyc_GH1H_2640_MONOMER, Smal_2966, MetaCyc_GH1H_3037_MONOMER, Smal_3769, MetaCyc_GH1H_3847_MONOMER, Smal_3714, MetaCyc_GH1H_3792_MONOMER, Smal_2611, Smal_2612, Smal_2042, MetaCyc_GH1H_2673_MONOMER, MetaCyc_GH1H_2096_MONOMER, Smal_0630, MetaCyc_GH1H_643_MONOMER, Smal_0626, MetaCyc_GH1H_639_MONOMER, Smal_3050, Smal_1780, MetaCyc_GH1H_1218_MONOMER, MetaCyc_GH1H_1833_MONOMER, Smal_3210, Smal_3495, Smal_3047, Smal_1319, Smal_2708, Smal_3051, MetaCyc_GH1H_2769_MONOMER, MetaCyc_GH1H_3122_MONOMER, MetaCyc_GH1H_3121_MONOMER, Smal_3141, MetaCyc_GH1H_3213_MONOMER, MetaCyc_GH1H_2672_MONOMER, MetaCyc_GH1H_21_MONOMER, MetaCyc_GH1H_30_MONOMER

Subsystem: Cysteine and methionine metabolism